KBase model GCF_000219605.1: Citric Acid Cycle
Organism: Stutzerimonas stutzeri
3 reactions and 5 genes.
The model file names no subsystems; reactions are grouped by the subsystem or pathway that their identifiers have in BiGG, VMH, KEGG or MetaCyc, so a group may be only a fragment of its pathway.

reaction | equation | compartment | EC | gene rule | PMID
fumarate reductase | Fumarate + 2-Demethylmenaquinol 8 <=> Succinate + 2-Demethylmenaquinone 8 | cytosol | 1.3.99.1 | PSTAB_RS08815 or (PSTAB_RS08810 and PSTAB_RS08805) or (PSTAB_RS08820 and PSTAB_RS08815) | -
fumarate reductase | Fumarate + Menaquinol 8 <=> Succinate + Menaquinone 8 | cytosol | 1.3.99.1 | PSTAB_RS08815 or (PSTAB_RS08810 and PSTAB_RS08805) or (PSTAB_RS08820 and PSTAB_RS08815) | -
Malate dehydrogenase (menaquinone 8 as acceptor) | L-Malate + Menaquinone 8 => Oxaloacetate + Menaquinol 8 | cytosol | 1.1.99.16 | PSTAB_RS05040 | -